Glycolysis/gluconeogenesis in Escherichia coli FRIK1990
Subsystem of AGORA2 Escherichia coli FRIK1990, a genome-scale metabolic model of Escherichia coli FRIK1990, version 2.01. It holds 38 reactions and 63 genes.

- H2O + Salicin 6-phosphate => 2-(Hydroxymethyl)phenol + D-Glucose 6-phosphate in the cytosol. 6-phospho-beta-glucosidase (EC 3.2.1.86), encoded by ECFRIK1990_RS19945 or WP_000078748.1 or WP_001301828.1 or WP_000110348.1.
- D-Glucose 6-phosphate <=> beta-D-glucose 6-phosphate in the cytosol. alpha-D-Glucose 6-phosphate ketol-isomerase (EC 5.3.1.9), encoded by ECFRIK1990_RS26220 or WP_000789986.1.
- beta-D-glucose 6-phosphate <=> D-Fructose 6-phosphate in the cytosol. beta-D-Glucose 6-phosphate ketol-isomerase (EC 5.3.1.9), encoded by ECFRIK1990_RS26220 or WP_000789986.1.
- ATP + D-Fructose 6-phosphate => ADP + D-Fructose 1,6-bisphosphate + H+ in the cytosol. Phosphofructokinase (EC 2.7.1.11), encoded by 1005478.3.2229_23.peg or 1005478.3.4656_22.peg.
- D-Fructose 1,6-bisphosphate <=> Dihydroxyacetone phosphate + Glyceraldehyde 3-phosphate in the cytosol. Fructose-Bisphosphate Aldolase (EC 4.1.2.13), encoded by 1005478.3.2669_4.peg or 1005478.3.3601_5.peg or 1005478.3.4169_5.peg.
- Dihydroxyacetone phosphate <=> Glyceraldehyde 3-phosphate in the cytosol. Triose-Phosphate Isomerase (EC 5.3.1.1), encoded by 1005478.3.4659_45.peg.
- Glyceraldehyde 3-phosphate + NAD+ + phosphate <=> 3-Phospho-D-glyceroyl phosphate + H+ + NADH in the cytosol. Glyceraldehyde-3-Phosphate Dehydrogenase (EC 1.2.1.12, 1.2.1.59), no gene assigned.
- 3-Phospho-D-glyceroyl phosphate + H2O => 3-Phospho-D-glycerate + H+ + phosphate in the cytosol. Acylphosphatase (EC 3.6.1.7), encoded by ECFRIK1990_RS05845.
- 3-Phospho-D-glycerate + ATP <=> 3-Phospho-D-glyceroyl phosphate + ADP in the cytosol. Phosphoglycerate Kinase (EC 2.7.2.3), encoded by 1005478.3.3602_30.peg.
- 3-Phospho-D-glyceroyl phosphate <=> 2,3-bisphosphonato-D-glycerate(5-) + H+ in the cytosol. Diphosphoglyceromutase (EC 5.4.2.4), encoded by ECFRIK1990_RS14895 or ECFRIK1990_RS14800.
- D-Glycerate 2-phosphate <=> 3-Phospho-D-glycerate in the cytosol. Phosphoglycerate Mutase (EC 5.4.2.1, 5.4.2.11, 5.4.2.12), encoded by 1005478.3.4316_34.peg or 1005478.3.5155_33.peg or 1005478.3.783_33.peg.
- D-Fructose 1,6-bisphosphate + H2O => D-Fructose 6-phosphate + phosphate in the cytosol. Fructose-Bisphosphatase (EC 3.1.3.11), encoded by 1005478.3.3611_10.peg or 1005478.3.4665_10.peg or 1005478.3.4997_8.peg.
- D-Glucose 6-phosphate <=> D-Fructose 6-phosphate in the cytosol. Glucose-6-Phosphate Isomerase (EC 5.3.1.9), encoded by 1005478.3.4767_27.peg.
- beta D-Glucose 1-phosphate <=> beta-D-glucose 6-phosphate in the cytosol. phosphoglucomutase (EC 5.4.2.2), encoded by (ECFRIK1990_RS10085 or WP_000775783.1) or (ECFRIK1990_RS10085 or WP_000775783.1).
- D-Glucose 1-phosphate <=> D-Glucose 6-phosphate in the cytosol. Phosphoglucomutase (EC 5.4.2.2, 5.4.2.5, 5.4.2.8), encoded by ECFRIK1990_RS03755 or (ECFRIK1990_RS10085 or WP_000775783.1).
- H2O + Salicin 6-phosphate => 2-(Hydroxymethyl)phenol + beta-D-glucose 6-phosphate in the cytosol. Salicin 6 phosphate glucohydrolase (EC 3.2.1.86), encoded by ECFRIK1990_RS18870 or (ECFRIK1990_RS19945 or WP_000078748.1 or WP_001301828.1 or WP_000110348.1) or (WP_000110348.1 or ECFRIK1990_RS19945 or WP_001301828.1 or WP_000078748.1).
- Arbutin 6-phosphate + H2O => D-Glucose 6-phosphate + Hydroquinone in the cytosol. Arbutin 6-phosphate glucohydrolase (EC 3.2.1.86), encoded by WP_000110348.1 or WP_000078748.1 or WP_001301828.1 or ECFRIK1990_RS19945.
- Arbutin 6-phosphate + H2O => beta-D-glucose 6-phosphate + Hydroquinone in the cytosol. Arbutin 6-phosphate glucohydrolase (EC 3.2.1.86), encoded by ECFRIK1990_RS18870 or (WP_000110348.1 or WP_000078748.1 or WP_001301828.1 or ECFRIK1990_RS19945) or (WP_000110348.1 or ECFRIK1990_RS19945 or WP_000078748.1 or WP_001301828.1).
- alpha-D-Hexose 1-phosphate <=> alpha-D-Hexose 6-phosphate in the cytosol. alpha-D-Hexose 1-phosphate 1,6-phosphomutase, encoded by WP_000775783.1 or ECFRIK1990_RS10085.
- Ethanol + NAD+ <=> Acetaldehyde + H+ + NADH in the cytosol. alcohol dehydrogenase (ethanol) (EC 1.1.1.1, 1.1.1.71), encoded by (ECFRIK1990_RS23610 or ECFRIK1990_RS01965 or ECFRIK1990_RS27560 or ECFRIK1990_RS08985 or ECFRIK1990_RS10800) or (ECFRIK1990_RS08985 or ECFRIK1990_RS10800 or ECFRIK1990_RS23610 or ECFRIK1990_RS27560 or ECFRIK1990_RS01965).
- Acetaldehyde + H2O + NAD+ => Acetate + 2 H+ + NADH in the cytosol. Aldehyde Dehydrogenase (Acetaldehyde, NAD) (EC 1.2.1.3, 1.2.1.5), encoded by WP_000153502.1 or WP_000048659.1 or WP_001075665.1 or WP_000115947.1 or WP_001301920.1.
- Acetate + ATP + CoA => Acetyl-CoA + AMP + Diphosphate in the cytosol. Acetyl Coenzyme A Synthetase (EC 6.2.1.1), encoded by ECFRIK1990_RS26550 or WP_000078216.1.
- S-Acetyldihydrolipoamide + CoA <=> Acetyl-CoA + dihydrolipoamide in the cytosol. pyruvate dehydrogenase (dihydrolipoamide) reversible (EC 2.3.1.12), encoded by ECFRIK1990_RS00495.
- dihydrolipoamide + NAD+ => H+ + lipoamide + NADH in the cytosol. pyruvate dehydrogenase (dihydrolipoamide dehydrogenase) (EC 1.8.1.4), encoded by ECFRIK1990_RS00500 or ECFRIK1990_RS00500 or ECFRIK1990_RS01800.
- D-Glyceraldehyde + H2O + NAD+ => D-glycerate + 2 H+ + NADH in the cytosol. aldehyde dehydrogenase D glyceraldehyde NAD, encoded by WP_000153502.1 or WP_000048659.1 or WP_000115947.1 or WP_001075665.1 or WP_001301920.1.
- 6-Phospho-beta-D-glucosyl-(1,4)-D-glucose + H2O => D-Glucose 6-phosphate + D-glucose in the cytosol. 6-phospho-beta-glucosidase (EC 3.2.1.86), encoded by (WP_000110348.1 or WP_001301828.1 or WP_000078748.1 or ECFRIK1990_RS19945) or (WP_001301828.1 or WP_000078748.1 or ECFRIK1990_RS19945 or WP_000110348.1).
- beta D-glucose <=> D-glucose in the cytosol. aldose 1-epimerase (glucose), reversible (EC 5.1.3.3), encoded by (WP_001167549.1 or ECFRIK1990_RS04150) or ECFRIK1990_RS04165.
- ATP + D-glucose => ADP + D-Glucose 6-phosphate + H+ in the cytosol. Hexokinase (D-Glucose:ATP) (EC 2.7.1.1, 2.7.1.2), encoded by WP_000170346.1 or ECFRIK1990_RS17250.
- D-Glycerate 2-phosphate <=> H2O + Phosphoenolpyruvate in the cytosol. Enolase (EC 4.2.1.11), encoded by 1005478.3.3433_3.peg.
- ADP + H+ + Phosphoenolpyruvate => ATP + Pyruvate in the cytosol. Pyruvate Kinase (EC 2.7.1.40), encoded by 1005478.3.2181_36.peg or 1005478.3.2371_36.peg.
- L-lactate + NAD+ <=> H+ + NADH + Pyruvate in the cytosol. L-Lactate Dehydrogenase (EC 1.1.1.27), encoded by ECFRIK1990_RS23705 or ECFRIK1990_RS23705.
- ATP + H2O + Pyruvate => AMP + 2 H+ + Phosphoenolpyruvate + phosphate in the cytosol. phosphoenolpyruvate synthase (EC 2.7.9.2), encoded by WP_000069325.1 or ECFRIK1990_RS12520.
- ATP + D-Fructose 1-phosphate => ADP + D-Fructose 1,6-bisphosphate + H+ in the cytosol. fructose-1-phosphate kinase (EC 2.7.1.56), encoded by (unknown gene and (ECFRIK1990_RS15850 or WP_000091263.1)) or (WP_000053415.1 or ECFRIK1990_RS04155).
- D-Glucose 1-phosphate + H2O => D-glucose + phosphate in the cytosol. Glucose-1-phosphatase, irreversible, encoded by ECFRIK1990_RS06490.
- ATP + D-Glucose 1-phosphate + H+ => ADP alpha-D-glucoside(2-) + Diphosphate in the cytosol. glucose-1-phosphate adenylyltransferase (EC 2.7.7.27), encoded by (WP_000253975.1 or ECFRIK1990_RS22595) and unknown gene.
- ATP + beta D-glucose => ADP + beta-D-glucose 6-phosphate + H+ in the cytosol. ATPD-glucose 6-phosphotransferase (EC 2.7.1.1), encoded by ECFRIK1990_RS17250 or WP_000170346.1.
- 3-Phospho-D-erythronate <=> H2O + Phosphoenol-4-deoxy-3-tetrulosonate in the cytosol. 3-Phospho-D-erythronate hydro-lyase, encoded by WP_001255621.1 or ECFRIK1990_RS16315.
- ATP + D-Tagatose 6-phosphate => ADP + H+ + D-Tagatose 1,6-biphosphate in the cytosol. Phosphofructokinase (EC 2.7.1.11), encoded by (unknown gene and (ECFRIK1990_RS15850 or WP_000091263.1)) or ECFRIK1990_RS25615 or (ECFRIK1990_RS04155 or WP_000053415.1).

Genes: ECFRIK1990_RS19945, WP_000078748.1, WP_001301828.1, WP_000110348.1, ECFRIK1990_RS18870, ECFRIK1990_RS26550, WP_000078216.1, ECFRIK1990_RS05845, WP_000775783.1, ECFRIK1990_RS10085, ECFRIK1990_RS23610, ECFRIK1990_RS01965, ECFRIK1990_RS27560, ECFRIK1990_RS08985, ECFRIK1990_RS10800, WP_000153502.1, WP_000048659.1, WP_001075665.1, WP_000115947.1, WP_001301920.1, ECFRIK1990_RS14895, ECFRIK1990_RS14800, 1005478.3.3433_3.peg, 1005478.3.2669_4.peg, 1005478.3.3601_5.peg, 1005478.3.4169_5.peg, 1005478.3.3611_10.peg, 1005478.3.4665_10.peg, 1005478.3.4997_8.peg, ECFRIK1990_RS15850, WP_000091263.1, WP_000053415.1, ECFRIK1990_RS04155, ECFRIK1990_RS06490, ECFRIK1990_RS26220, WP_000789986.1, WP_001167549.1, ECFRIK1990_RS04150, ECFRIK1990_RS04165, WP_000253975.1, ECFRIK1990_RS22595, WP_000170346.1, ECFRIK1990_RS17250, ECFRIK1990_RS23705, ECFRIK1990_RS00495, ECFRIK1990_RS00500, ECFRIK1990_RS01800, WP_001255621.1, ECFRIK1990_RS16315, 1005478.3.2229_23.peg, 1005478.3.4656_22.peg, ECFRIK1990_RS25615, 1005478.3.4767_27.peg, 1005478.3.3602_30.peg, 1005478.3.4316_34.peg, 1005478.3.5155_33.peg, 1005478.3.783_33.peg, ECFRIK1990_RS03755, WP_000069325.1, ECFRIK1990_RS12520, 1005478.3.2181_36.peg, 1005478.3.2371_36.peg, 1005478.3.4659_45.peg